One subsystem of MEintmetabat2538Balanced (celawson87/reverseEcology), a genome-scale metabolic model of an organism or community that the file does not name: 3 reactions and 1 gene.

1. NADH dehydrogenase (demethylmenaquinone-8 & 0 protons), EC 1.6.5.3
   H+ + NADH + 2-Demethylmenaquinone 8 → NAD + 2-Demethylmenaquinol 8  (cytoplasm)
   Genes: kb|g.236108.CDS.633

2. NADH dehydrogenase (ubiquinone-8 ), EC 1.6.5.3
   H+ + NADH + Ubiquinone-8 → NAD + Ubiquinol-8  (cytoplasm)
   Genes: kb|g.236108.CDS.633

3. NADH dehydrogenase (menaquinone-8 & 0 protons), EC 1.6.5.3
   H+ + Menaquinone 8 + NADH → Menaquinol 8 + NAD  (cytoplasm)
   Genes: kb|g.236108.CDS.633

Subsystem: Respiratory Complex I